Citric Acid Cycle in Prevotella intermedia ATCC 25611 DSM 20706
Subsystem of EMBL GEMs Prevotella intermedia ATCC 25611 DSM 20706, a genome-scale metabolic model of Prevotella intermedia ATCC 25611 DSM 20706. It holds 4 reactions and 7 genes.
The model file names no subsystems; reactions are grouped by the subsystem or pathway that their identifiers have in BiGG, VMH, KEGG or MetaCyc, so a group may be only a fragment of its pathway.

1. Fumarase (FUM), EC 4.2.1.2
   Fumarate + H2O <=> L-Malate  (cytosol)
   Genes: BWX39_RS04020 [WP_028904819_1] or (BWX39_RS10340 [WP_028905206_1] and BWX39_RS10335 [WP_028905207_1])

2. Malate dehydrogenase (MDH), EC 1.1.1.37
   L-Malate + NAD+ <=> H+ + NADH + Oxaloacetate  (cytosol)
   Genes: BWX39_RS08550 [WP_014709500_1]

3. 2 oxoglutarate decarboxylase (OXGDC), EC 4.1.1.71
   2-Oxoglutarate + H+ => CO2 + Succinic semialdehyde  (cytosol)
   Genes: menD [WP_028905460_1]

4. Succinyl-CoA synthetase (ADP-forming) (SUCOAS), EC 6.2.1.5
   ATP + CoA + Succinate <=> ADP + Phosphate + Succinyl-CoA  (cytosol)
   Genes: sucD [WP_014709327_1] and sucC [WP_014709328_1]